One subsystem of 28133.90 (emmamglass/PATHGENN), a genome-scale metabolic model of Prevotella nigrescens: 14 reactions and 19 genes.
The model file names no subsystems; reactions are grouped by the subsystem or pathway that their identifiers have in BiGG, VMH, KEGG or MetaCyc, so a group may be only a fragment of its pathway.
The model names genes by KEGG entries, such as pit:PIN17_A1854. These are probably homologs, not this organism's own genes.

1. L-Aspartate Oxidase, EC 1.4.3.16
   O2 + L-Aspartate → Iminoaspartate + H2O2  (cytosol)
   Genes: pit:PIN17_A1854

2. Quinolinate Synthase, EC 2.5.1.72
   Glycerone-phosphate + Iminoaspartate → Quinolinate + 2 H2O + Phosphate + H+  (cytosol)
   Genes: pit:PIN17_A1853 or saga:M5M_19155

3. NAD diphosphatase, EC 3.6.1.22, 3.6.1.9
   H2O + NAD → AMP + 2 H+ + Nicotinamide ribonucleotide  (cytosol)
   Genes: pit:PIN17_A1180 or pbt:ING2E5B_0323

4. Atp:Nicotinamide-Nucleotide Adenylyltransferase, Nucleus, EC 2.7.7.1, 2.7.7.18
   Nicotinamide ribonucleotide + ATP ⇌ NAD + PPi  (cytosol)
   Genes: pit:PIN17_A0293 or vbc:C5Q97_19795

5. Nicotinamide ribonucleotide phosphohydrolase, EC 3.1.3.5
   H2O + Nicotinamide ribonucleotide ⇌ Phosphate + N-Ribosylnicotinamide  (cytosol)
   Genes: dun:FDZ78_08885 or pdn:HMPREF9137_1223 or ble:BleG1_3371 or pit:PIN17_A1035 or afs:AFR_42125 or pit:PIN17_A0110 or gav:C5O27_18825

6. N-Ribosylnicotinamide:orthophosphate ribosyltransferase, EC 2.4.2.1
   N-Ribosylnicotinamide + Phosphate ⇌ Nicotinamide + H+ + Ribose 1-phosphate  (cytosol)
   Genes: pit:PIN17_A1802

7. Nicotinate D-ribonucleoside:orthophosphate ribosyltransferase, EC 2.4.2.1
   Nicotinate D-ribonucleoside + Phosphate ⇌ Niacin + H+ + Ribose 1-phosphate  (cytosol)
   Genes: pit:PIN17_A1802

8. Nicotinate Phosphoribosyltransferase, EC 2.4.2.11
   PPi + Nicotinate ribonucleotide ⇌ PRPP + Niacin  (cytosol)
   Genes: pit:PIN17_A0536

9. Nicotinamide-D-ribonucleotide amidohydrolase, EC 3.5.1.42
   H2O + Nicotinamide ribonucleotide ⇌ NH3 + Nicotinate ribonucleotide  (cytosol)
   Genes: pit:PIN17_0454

10. Atp:Nicotinamide-Nucleotide Adenylyltransferase, Nucleus, EC 2.7.7.1, 2.7.7.18
   Nicotinate ribonucleotide + ATP → Deamido-NAD + PPi  (cytosol)
   Genes: pit:PIN17_A0293 or vbc:C5Q97_19795

11. Deamino-NAD+ nucleotidohydrolase, EC 3.6.1.22, 3.6.1.9
   H2O + Deamido-NAD ⇌ AMP + 2 H+ + Nicotinate ribonucleotide  (cytosol)
   Genes: pit:PIN17_A1180 or pbt:ING2E5B_0323

12. Nicotinate D-ribonucleotide phosphohydrolase, EC 3.1.3.5
   H2O + Nicotinate ribonucleotide → Phosphate + Nicotinate D-ribonucleoside  (cytosol)
   Genes: dun:FDZ78_08885 or pdn:HMPREF9137_1223 or ble:BleG1_3371 or pit:PIN17_A1035 or afs:AFR_42125 or pit:PIN17_A0110 or gav:C5O27_18825

13. Nad(+) Synthase (Glutamine-Hydrolysing), EC 6.3.5.1
   H2O + ATP + L-Glutamine + Deamido-NAD → NAD + PPi + AMP + L-Glutamate + 2 H+  (cytosol)
   Genes: pit:PIN17_0152

14. Rxnbwi-19.X, EC 2.7.1.23
   ATP + NAD ⇌ NADP + ADP + H+  (cytosol)
   Genes: pit:PIN17_A0186

Subsystem: Nicotinate and nicotinamide metabolism